Cofactor and Prosthetic Group Biosynthesis in an organism or community that the file does not name
Subsystem of iJB785_no_zero_flux_flipped (pnnl-predictive-phenomics/syn_bmca), a genome-scale metabolic model of an organism or community that the file does not name. It holds 85 reactions and 80 genes.
The model file names no subsystems; reactions are grouped by the subsystem or pathway that their identifiers have in BiGG, VMH, KEGG or MetaCyc, so a group may be only a fragment of its pathway.

- 5'-Deoxyadenosine + H2O => 5'-deoxyribose + Adenine in the cytosol. 5'-deoxyadenosine nuclosidase, no gene assigned.
- Chorismate => 4-Hydroxybenzoate + Pyruvate in the cytosol. Chorismate pyruvate lyase (EC 4.1.3.40), encoded by SYNPCC7942_RS00460.
- Glyceraldehyde 3-phosphate + H+ + Pyruvate => CO2 + 1-deoxy-D-xylulose 5-phosphate in the cytosol. 1-deoxy-D-xylulose 5-phosphate synthase (EC 2.2.1.7), encoded by SYNPCC7942_RS02195.
- 1-deoxy-D-xylulose 5-phosphate + H+ + NADPH => 2-C-methyl-D-erythritol 4-phosphate + NADP+ in the cytosol. 1-deoxy-D-xylulose reductoisomerase (EC 1.1.1.267), encoded by SYNPCC7942_RS07735.
- 2-C-methyl-D-erythritol 4-phosphate + CTP + H+ => 4-(cytidine 5'-diphospho)-2-C-methyl-D-erythritol + Diphosphate in the cytosol. 2-C-methyl-D-erythritol 4-phosphate cytidylyltransferase (EC 2.7.7.60), encoded by SYNPCC7942_RS03490.
- 4-(cytidine 5'-diphospho)-2-C-methyl-D-erythritol + ATP => 2-phospho-4-(cytidine 5'-diphospho)-2-C-methyl-D-erythritol + ADP + H+ in the cytosol. 4-(cytidine 5'-diphospho)-2-C-methyl-D-erythritol kinase (EC 2.7.1.148), encoded by SYNPCC7942_RS01580.
- 2-phospho-4-(cytidine 5'-diphospho)-2-C-methyl-D-erythritol => 2-C-methyl-D-erythritol 2,4-cyclodiphosphate + CMP in the cytosol. 2-C-methyl-D-erythritol 2,4-cyclodiphosphate synthase (EC 4.6.1.12), encoded by SYNPCC7942_RS06000.
- GTP + H2O => 2-Amino-4-hydroxy-6-(erythro-1,2,3-trihydroxypropyl)dihydropteridine triphosphate + Formate + H+ in the cytosol. GTP cyclohydrolase I (EC 3.5.4.16), encoded by SYNPCC7942_RS08155.
- 2-Amino-4-hydroxy-6-(erythro-1,2,3-trihydroxypropyl)dihydropteridine triphosphate + H2O => Dihydroneopterin monophosphate + H+ + Diphosphate in the cytosol. Dihydroneopterin triphosphate pyrophosphatase (EC 3.6.1.67), no gene assigned.
- Dihydroneopterin monophosphate + H2O => Dihydroneopterin + Phosphate in the cytosol. Dihydroneopterin monophosphate dephosphorylase (EC 3.6.1.-), no gene assigned.
- Chorismate <=> Isochorismate in the cytosol. Isochorismate synthase (EC 5.4.4.2), encoded by SYNPCC7942_RS11120.
- 2-Oxoglutarate + H+ + Isochorismate => 2-succinyl-5-enolpyruvyl-6-hydroxy-3-cyclohexene-1-carboxylate + CO2 in the cytosol. 2-succinyl-5-enolpyruvyl-6-hydroxy-3-cyclohexene-1-carboxylate synthase (EC 2.2.1.9), encoded by SYNPCC7942_RS07340.
- 2-succinyl-5-enolpyruvyl-6-hydroxy-3-cyclohexene-1-carboxylate => 2-Succinyl-6-hydroxy-2,4-cyclohexadiene-1-carboxylate + Pyruvate in the cytosol. 2-succinyl-6-hydroxy-2,4-cyclohexadiene 1-carboxylate synthase (EC 4.2.99.20), encoded by SYNPCC7942_RS04015 or SYNPCC7942_RS12830.
- 2-Succinyl-6-hydroxy-2,4-cyclohexadiene-1-carboxylate => H2O + O-Succinylbenzoate in the cytosol. O-succinylbenzoate-CoA synthase (EC 4.2.1.113), encoded by SYNPCC7942_RS05245.
- ATP + CoA + O-Succinylbenzoate => AMP + Diphosphate + O-Succinylbenzoyl-CoA in the cytosol. O-succinylbenzoate-CoA ligase (EC 6.2.1.26), encoded by SYNPCC7942_RS05250.
- H+ + O-Succinylbenzoyl-CoA => 1,4-dihydroxy-2-napthoyl-CoA + H2O in the cytosol. 1,4-dihydroxy-2-napthoyl-CoA synthase, encoded by SYNPCC7942_RS03060.
- 1,4-dihydroxy-2-napthoyl-CoA + H2O => CoA + 1,4-Dihydroxy-2-naphthoate + H+ in the cytosol. 1,4-dihydroxy-2-napthoyl-CoA thioesterase, encoded by SYNPCC7942_RS08875.
- ATP + L-Threonine => ADP + H+ + L-Threonine O-3-phosphate in the cytosol. L threonine kinase (EC 2.7.1.177), encoded by SYNPCC7942_RS06620 or SYNPCC7942_RS03080 or SYNPCC7942_RS04045 or SYNPCC7942_RS05695 or SYNPCC7942_RS05745.
- H+ + L-Threonine O-3-phosphate => D-1-Aminopropan-2-ol O-phosphate + CO2 in the cytosol. L threonine phosphate decarboxylase (EC 4.1.1.81), encoded by SYNPCC7942_RS05685.
- 5-Amino-6-(5'-phosphoribosylamino)uracil + H+ + NADPH => 5-Amino-6-(5'-phosphoribitylamino)uracil + NADP+ in the cytosol. 5-amino-6-(5-phosphoribosylamino)uracil reductase (EC 1.1.1.193), no gene assigned.
- 5-Amino-6-(5'-phosphoribitylamino)uracil + H2O <=> 4-(1-D-Ribitylamino)-5-aminouracil + Phosphate in the cytosol. Pyrimidine phosphatase (EC 3.1.3.104, 3.1.3.-), encoded by SYNPCC7942_RS05155.
- 4-(1-D-Ribitylamino)-5-aminouracil + 3,4-dihydroxy-2-butanone 4-phosphate => 6,7-Dimethyl-8-(1-D-ribityl)lumazine + 2 H2O + Phosphate in the cytosol. Riboflavin synthase (EC 2.5.1.9, 2.5.1.78), encoded by SYNPCC7942_RS11395.
- 3-Methyl-2-oxobutanoate + H2O + 5,10-Methylenetetrahydrofolate => 2-Dehydropantoate + 5,6,7,8-Tetrahydrofolate in the cytosol. 3-methyl-2-oxobutanoate hydroxymethyltransferase (EC 2.1.2.11), encoded by SYNPCC7942_RS12100.
- 2-Dehydropantoate + H+ + NADPH <=> NADP+ + (R)-Pantoate in the cytosol. 2-dehydropantoate 2-reductase (EC 1.1.1.169), encoded by SYNPCC7942_RS07915.
- Beta-Alanine + ATP + (R)-Pantoate => AMP + H+ + (R)-Pantothenate + Diphosphate in the cytosol. Pantothenate synthase (EC 6.3.2.1), encoded by SYNPCC7942_RS05900.
- ATP + (R)-Pantothenate => D-4'-Phosphopantothenate + ADP + H+ in the cytosol. Pantothenate kinase (EC 2.7.1.33), encoded by SYNPCC7942_RS09185.
- D-4'-Phosphopantothenate + CTP + L-Cysteine => N-((R)-4-Phosphopantothenoyl)-L-cysteine + CMP + H+ + Diphosphate in the cytosol. Phosphopantothenate-cysteine ligase (EC 6.3.2.5), encoded by SYNPCC7942_RS01490.
- N-((R)-4-Phosphopantothenoyl)-L-cysteine + H+ => CO2 + Pantetheine 4'-phosphate in the cytosol. Phosphopantothenoylcysteine decarboxylase (EC 4.1.1.36), encoded by SYNPCC7942_RS01490.
- ATP + H+ + Pantetheine 4'-phosphate => Dephospho-CoA + Diphosphate in the cytosol. Pantetheine-phosphate adenylyltransferase (EC 2.7.7.3), encoded by SYNPCC7942_RS10180.
- ATP + Dephospho-CoA => ADP + CoA + H+ in the cytosol. Dephospho-CoA kinase (EC 2.7.1.24), encoded by SYNPCC7942_RS01390.
- O2 + Pyridoxine 5'-phosphate <=> Hydrogen peroxide + Pyridoxal 5'-phosphate in the cytosol. Pyridoxine 5'-phosphate oxidase (EC 1.4.3.5), encoded by SYNPCC7942_RS00345.
- Adenosyl cobinamide phosphate + GTP + H+ => Adenosine-GDP-cobinamide + Diphosphate in the cytosol. Adenosyl cobinamide phosphate guanyltransferase (EC 2.7.7.62), encoded by SYNPCC7942_RS13875.
- Adenosine-GDP-cobinamide + N1-(alpha-D-ribosyl)-5,6-dimethylbenzimidazole => Adenosylcobalamin + GMP + H+ in the cytosol. Adenosylcobalamin 5'-phosphate synthase (EC 2.7.8.26), encoded by SYNPCC7942_RS02320.
- L-Aspartate + O2 => Hydrogen peroxide + H+ + Iminoaspartate in the cytosol. L-aspartate oxidase (EC 1.4.3.16), encoded by SYNPCC7942_RS09540.
- Dihydroxyacetone phosphate + Iminoaspartate => 2 H2O + Phosphate + Quinolinate in the cytosol. Quinolinate synthase (EC 2.5.1.72), encoded by SYNPCC7942_RS07410.
- 2 H+ + 5-Phospho-alpha-D-ribose 1-diphosphate + Quinolinate => CO2 + Nicotinate D-ribonucleotide + Diphosphate in the cytosol. Nicotinate-nucleotide diphosphorylase (carboxylating) (EC 2.4.2.19), encoded by SYNPCC7942_RS04890.
- ATP + H2O + Nicotinate + 5-Phospho-alpha-D-ribose 1-diphosphate <=> ADP + Nicotinate D-ribonucleotide + Phosphate + Diphosphate in the cytosol. Nicotinic acid mononucleotide pyrophosphorylase (EC 6.3.4.21), encoded by SYNPCC7942_RS01045.
- 5,6-Dimethylbenzimidazole + Nicotinate D-ribonucleotide => N1-(5-Phospho-alpha-D-ribosyl)-5,6-dimethylbenzimidazole + H+ + Nicotinate in the cytosol. Nicotinate-nucleotide dimethylbenzimidazole phosphoribosyltransferase (EC 2.4.2.21), encoded by SYNPCC7942_RS11525.
- N1-(5-Phospho-alpha-D-ribosyl)-5,6-dimethylbenzimidazole + H2O => Phosphate + N1-(alpha-D-ribosyl)-5,6-dimethylbenzimidazole in the cytosol. Alpha-ribazole 5-phosphate phosphatase (EC 3.1.3.73), no gene assigned.
- L-Aspartate + H+ => Beta-Alanine + CO2 in the cytosol. Aspartate 1-decarboxylase (EC 4.1.1.15, 4.1.1.11), encoded by SYNPCC7942_RS11740.
- D-Ribulose 5-phosphate => 3,4-dihydroxy-2-butanone 4-phosphate + Formate + H+ in the cytosol. 3,4-Dihydroxy-2-butanone-4-phosphate synthase (EC 4.1.99.12), encoded by SYNPCC7942_RS07325.
- ATP + Thiamin monophosphate => ADP + Thiamine diphosphate in the cytosol. Thiamine-phosphate kinase (EC 2.7.4.16), encoded by SYNPCC7942_RS13045.
- Dimethylallyl diphosphate <=> Isopentenyl diphosphate in the cytosol. Isopentenyl-diphosphate D-isomerase (EC 5.3.3.2), encoded by SYNPCC7942_RS09810.
- Farnesyl diphosphate + 8 Isopentenyl diphosphate => 8 Diphosphate + Undecaprenyl diphosphate in the cytosol. Undecaprenyl diphosphate synthase (EC 2.5.1.31), encoded by SYNPCC7942_RS01345.
- Dimethylallyl diphosphate + Isopentenyl diphosphate => Geranyl diphosphate + Diphosphate in the cytosol. Dimethylallyltranstransferase (EC 2.5.1.1), encoded by SYNPCC7942_RS04025.
- Geranyl diphosphate + Isopentenyl diphosphate => Farnesyl diphosphate + Diphosphate in the cytosol. Geranyltranstransferase (EC 2.5.1.10), encoded by SYNPCC7942_RS04025.
- Farnesyl diphosphate + H2O + Protoheme <=> Heme O C49H56FeN4O5 + Diphosphate in the cytosol. Heme O synthase (EC 2.5.1.-), encoded by SYNPCC7942_RS13245.
- ATP + Riboflavin C17H20N4O6 => ADP + FMN C17H19N4O9P + H+ in the cytosol. Riboflavin kinase (EC 2.7.1.26), encoded by SYNPCC7942_RS02505.
- 4-Amino-2-methyl-5-phosphomethylpyrimidine + ATP => 2-Methyl-4-amino-5-hydroxymethylpyrimidine diphosphate + ADP in the cytosol. Phosphomethylpyrimidine kinase (EC 2.7.4.7), encoded by SYNPCC7942_RS12090.
- Fe2+ + Protoporphyrin => 2 H+ + Protoheme in the cytosol. Ferrochelatase (EC 4.99.1.1), encoded by SYNPCC7942_RS00695.
- Adenosyl cobyrinate diamide + 4 ATP + 4 L-Glutamine + 4 H2O => Adenosyl-cobyric acid + 4 ADP + 4 L-Glutamate + 4 H+ + 4 Phosphate in the cytosol. Adenosylcobyric acid synthase (glutamine-hydrolysing) (EC 6.3.5.10), encoded by SYNPCC7942_RS01070.
- L-Glutamate + 2-Oxo-3-hydroxy-4-phosphobutanoate <=> 2-Oxoglutarate + O-Phospho-4-hydroxy-L-threonine in the cytosol. O-Phospho-4-hydroxy-L-threonine:2-oxoglutarate aminotransferase (EC 2.6.1.52), encoded by SYNPCC7942_RS10975.
- ATP + Dihydropteroate + L-Glutamate => ADP + 7,8-Dihydrofolate + H+ + Phosphate in the cytosol. Dihydrofolate synthase (EC 6.3.2.12, 6.3.2.17), encoded by SYNPCC7942_RS04855.
- 7,8-Dihydrofolate + H+ + NADPH => NADP+ + 5,6,7,8-Tetrahydrofolate in the cytosol. Dihydrofolate reductase (EC 1.5.1.3), encoded by SYNPCC7942_RS06075.
- ATP + L-Glutamate + TRNA (Glu) => AMP + L-Glutamyl-tRNA(Glu) + Diphosphate in the cytosol. Glutamyl-tRNA synthetase (EC 6.1.1.17, 6.1.1.24), encoded by SYNPCC7942_RS12160.
- L-Glutamyl-tRNA(Glu) + H+ + NADPH => L-Glutamate 1-semialdehyde + NADP+ + TRNA (Glu) in the cytosol. Glutamyl-tRNA reductase (EC 1.2.1.70), encoded by SYNPCC7942_RS02560.
- L-Glutamate 1-semialdehyde <=> 5-Amino-4-oxopentanoate in the cytosol. Glutamate-1-semialdehyde aminotransferase (EC 5.4.3.8), encoded by SYNPCC7942_RS03310.
- 2 5-Amino-4-oxopentanoate => 2 H2O + H+ + Porphobilinogen in the cytosol. Porphobilinogen synthase (EC 4.2.1.24), encoded by SYNPCC7942_RS09105.
- H2O + 4 Porphobilinogen => Hydroxymethylbilane + 4 Ammonium in the cytosol. Hydroxymethylbilane synthase (EC 2.5.1.61, 4.3.1.8), encoded by SYNPCC7942_RS04970.
- Hydroxymethylbilane => H2O + Uroporphyrinogen III in the cytosol. Uroporphyrinogen-III synthase (EC 4.2.1.75), encoded by SYNPCC7942_RS01385.
- 4 H+ + Uroporphyrinogen III => 4 CO2 + Coproporphyrinogen III in the cytosol. Uroporphyrinogen decarboxylase (uroporphyrinogen III) (EC 4.1.1.37), encoded by SYNPCC7942_RS05575.
- Coproporphyrinogen III + 2 H+ + O2 => 2 CO2 + 2 H2O + Protoporphyrinogen IX in the cytosol. Coproporphyrinogen oxidase (O2 required) (EC 1.3.3.3), encoded by SYNPCC7942_RS03450.
- 2 S-Adenosyl-L-methionine + Uroporphyrinogen III => 2 S-Adenosyl-L-homocysteine + Dihydrosirohydrochlorin + H+ in the cytosol. Uroporphyrinogen methyltransferase (EC 2.1.1.107), encoded by SYNPCC7942_RS01380.
- ATP + NAD+ => ADP + H+ + NADP+ in the cytosol. NAD kinase (EC 2.7.1.23), encoded by ppnK [SYNPCC7942_RS09465] or ppnK [SYNPCC7942_RS11710].
- D-Erythrose 4-phosphate + H2O + NAD+ => 4-Phospho-D-erythronate + 2 H+ + NADH in the cytosol. Erythrose 4-phosphate dehydrogenase (EC 1.2.1.72), encoded by SYNPCC7942_RS01250 or SYNPCC7942_RS09840.
- 4-Phospho-D-erythronate + NAD+ => H+ + NADH + 2-Oxo-3-hydroxy-4-phosphobutanoate in the cytosol. Erythronate 4-phosphate (4per) dehydrogenase (EC 1.1.1.290), encoded by SYNPCC7942_RS08150.
- Chorismate + L-Glutamine => 4-amino-4-deoxychorismate + L-Glutamate in the cytosol. 4-amino-4-deoxychorismate synthase (EC 2.6.1.85), encoded by SYNPCC7942_RS06820.
- 4-amino-4-deoxychorismate => 4-Aminobenzoate + H+ + Pyruvate in the cytosol. 4-aminobenzoate synthase (EC 4.1.3.38), encoded by SYNPCC7942_RS06825.
- H+ + Octanoyl-ACP (n-C8:0ACP) => Acyl carrier protein + Octanoate (protein bound) in the cytosol. Lipoyl(octanoyl) transferase, encoded by SYNPCC7942_RS02760 or SYNPCC7942_RS07705.
- L-Alanine + Pimeloyl-[acyl-carrier protein] <=> 8-Amino-7-oxononanoate + Acyl carrier protein + CO2 in the cytosol. 8-amino-7-oxononanoate synthase (EC 2.3.1.47), encoded by SYNPCC7942_RS00140.
- 8-Amino-7-oxononanoate + S-Adenosyl-L-methionine <=> S-Adenosyl-4-methylthio-2-oxobutanoate + 7,8-Diaminononanoate in the cytosol. Adenosylmethionine-8-amino-7-oxononanoate transaminase (EC 2.6.1.62), encoded by SYNPCC7942_RS00160.
- ATP + CO2 + 7,8-Diaminononanoate => ADP + Dethiobiotin + 3 H+ + Phosphate in the cytosol. Dethiobiotin synthase (EC 6.3.3.3), encoded by SYNPCC7942_RS00155.
- S-Adenosyl-L-methionine + Malonyl CoA => S-Adenosyl-L-homocysteine + Malonyl-CoA methyl ester in the cytosol. Malonyl-CoA methyltransferase, encoded by SYNPCC7942_RS00150.
- H+ + Malonyl-[acyl-carrier protein] + Malonyl-CoA methyl ester => CO2 + CoA + 3-Oxo-glutaryl-[acyl-carrier protein] methyl ester in the cytosol. 3-Oxo-glutaryl-[ACP] methyl ester synthase, encoded by SYNPCC7942_RS02730.
- H+ + NADPH + 3-Oxo-glutaryl-[acyl-carrier protein] methyl ester => 3-Hydroxyglutaryl-[acyl-carrier protein] methyl ester + NADP+ in the cytosol. 3-Oxo-glutaryl-[ACP] methyl ester reductase, encoded by SYNPCC7942_RS03505.
- 3-Hydroxyglutaryl-[acyl-carrier protein] methyl ester => Enoylglutaryl-[acyl-carrier protein] methyl ester + H2O in the cytosol. 3-Oxo-glutaryl-[ACP] methyl ester dehydratase (EC 4.2.1.59), encoded by SYNPCC7942_RS04785.
- Enoylglutaryl-[acyl-carrier protein] methyl ester + H+ + NADPH => Glutaryl-[acyl-carrier protein] methyl ester + NADP+ in the cytosol. Enoylglutaryl-[ACP] methyl ester reductase (EC 1.3.1.10), encoded by SYNPCC7942_RS00640.
- Glutaryl-[acyl-carrier protein] methyl ester + H+ + Malonyl-[acyl-carrier protein] => Acyl carrier protein + CO2 + 3-Oxo-pimeloyl-[acyl-carrier protein] methyl ester in the cytosol. 3-Oxo-pimeloyl-[ACP] methyl ester synthase, encoded by SYNPCC7942_RS02730.
- H+ + NADPH + 3-Oxo-pimeloyl-[acyl-carrier protein] methyl ester => 3-Hydroxypimeloyl-[acyl-carrier protein] methyl ester + NADP+ in the cytosol. 3-Oxo-pimeloyl-[ACP] methyl ester reductase, encoded by SYNPCC7942_RS03505.
- 3-Hydroxypimeloyl-[acyl-carrier protein] methyl ester => Enoylpimeloyl-[acyl-carrier protein] methyl ester + H2O in the cytosol. 3-Oxo-pimeloyl-[ACP] methyl ester dehydratase (EC 4.2.1.59), encoded by SYNPCC7942_RS04785.
- Enoylpimeloyl-[acyl-carrier protein] methyl ester + H+ + NADPH => NADP+ + Pimeloyl-[acyl-carrier protein] methyl ester in the cytosol. Enoylpimeloyl-[ACP] methyl ester reductase (EC 1.3.1.10), encoded by SYNPCC7942_RS00640.
- H2O + Pimeloyl-[acyl-carrier protein] methyl ester => Methanol + Pimeloyl-[acyl-carrier protein] in the cytosol. Pimeloyl-[ACP] methyl ester esterase (EC 3.1.1.85), encoded by SYNPCC7942_RS00145.
- Formaldehyde + Reduced glutathione => Hydroxymethylglutathione in the cytosol. Formaldehyde glutathione ligase (spontaneous) (EC 4.4.1.22), no gene assigned.
- Hydroxymethylglutathione + NAD+ => S-Formylglutathione + H+ + NADH in the cytosol. Formaldehyde dehydrogenase (EC 1.1.1.284), encoded by SYNPCC7942_RS02340.
- S-Formylglutathione + H2O => Formate + Reduced glutathione + H+ in the cytosol. S-Formylglutathione hydralase (EC 3.1.2.12), encoded by SYNPCC7942_RS02335.

Genes: SYNPCC7942_RS00460, SYNPCC7942_RS08155, SYNPCC7942_RS05575, SYNPCC7942_RS01345, SYNPCC7942_RS10975, SYNPCC7942_RS02560, SYNPCC7942_RS06825, SYNPCC7942_RS01045, SYNPCC7942_RS11120, SYNPCC7942_RS05250, SYNPCC7942_RS08150, SYNPCC7942_RS09105, SYNPCC7942_RS02320, SYNPCC7942_RS06620, SYNPCC7942_RS03080, SYNPCC7942_RS04045, SYNPCC7942_RS05695, SYNPCC7942_RS05745, SYNPCC7942_RS07915, SYNPCC7942_RS01490, SYNPCC7942_RS04025, SYNPCC7942_RS12100, SYNPCC7942_RS03490, SYNPCC7942_RS00345, SYNPCC7942_RS04855, SYNPCC7942_RS11525, SYNPCC7942_RS13875, SYNPCC7942_RS07340, SYNPCC7942_RS05245, SYNPCC7942_RS09540, SYNPCC7942_RS11740, SYNPCC7942_RS02195, SYNPCC7942_RS01390, SYNPCC7942_RS05155, SYNPCC7942_RS05900, SYNPCC7942_RS07325, SYNPCC7942_RS07735, SYNPCC7942_RS11395, SYNPCC7942_RS12160, SYNPCC7942_RS13045, SYNPCC7942_RS01580, SYNPCC7942_RS13245, SYNPCC7942_RS09810, SYNPCC7942_RS02505, SYNPCC7942_RS01380, SYNPCC7942_RS03060, SYNPCC7942_RS12090, SYNPCC7942_RS04970, SYNPCC7942_RS10180, SYNPCC7942_RS04890, SYNPCC7942_RS06000, SYNPCC7942_RS00695, SYNPCC7942_RS04015, SYNPCC7942_RS12830, SYNPCC7942_RS01070, SYNPCC7942_RS01385, ppnK, SYNPCC7942_RS08875, SYNPCC7942_RS06075, SYNPCC7942_RS03310, SYNPCC7942_RS05685, SYNPCC7942_RS01250, SYNPCC7942_RS09840, SYNPCC7942_RS03450, SYNPCC7942_RS06820, SYNPCC7942_RS04785, SYNPCC7942_RS03505, SYNPCC7942_RS00145, SYNPCC7942_RS00640, SYNPCC7942_RS00155, SYNPCC7942_RS00140, SYNPCC7942_RS00160, SYNPCC7942_RS02760, SYNPCC7942_RS07705, SYNPCC7942_RS02730, SYNPCC7942_RS00150, SYNPCC7942_RS07410, SYNPCC7942_RS02340, SYNPCC7942_RS09185, SYNPCC7942_RS02335